KBase model GCF_000341355.1: D-Glutamine and D-glutamate metabolism
Organism: Bartonella australis AUST/NH1
3 reactions and 3 genes.
The model file names no subsystems; reactions are grouped by the subsystem or pathway that their identifiers have in BiGG, VMH, KEGG or MetaCyc, so a group may be only a fragment of its pathway.

1. UDP-N-acetylmuramate:L-alanine ligase (ADP-forming) (rxn02286_c0), EC 6.3.2.8
   ATP + L-Alanine + UDP-MurNAc => ADP + Phosphate + H+ + UDP-N-acetylmuramoyl-L-alanine  (cytosol)
   Genes: BANH1_RS04475

2. UDP-N-acetylmuramoyl-L-alanine:D-glutamate ligase(ADP-forming) (rxn02008_c0), EC 6.3.2.9
   ATP + D-Glutamate + UDP-N-acetylmuramoyl-L-alanine => ADP + Phosphate + H+ + UDP-N-acetylmuramoyl-L-alanyl-D-glutamate  (cytosol)
   Genes: BANH1_RS04490

3. glutamate racemase (rxn00193_c0), EC 5.1.1.3
   L-Glutamate <=> D-Glutamate  (cytosol)
   Genes: BANH1_RS03400